# Biosynthesis of amino acids - Thermococcus sp. 4557
KEGG pathway the01230
Organism: Thermococcus sp. 4557 (Prokaryotes > Archaea > Methanobacteriota > Thermococcus)
The steps and any description are KEGG's general ones. This genome's genes are matched to them by orthology.
Class: Pathway map

This map presents a modular architecture of the biosynthesis pathways of twenty amino acids, which may be viewed as consisting of the core part and its extensions. The core part is the KEGG module for conversion of three-carbon compounds from glyceraldehyde-3P to pyruvate, together with the pathways around serine and glycine. This KEGG module is the most conserved one in the KEGG MODULE database and is found in almost all the completely sequenced genomes. The extensions are the pathways containing the reaction modules RM001, RM033, RM032, and RM002 for biosynthesis of branched-chain amino acids (left) and basic amino acids (bottom), and the pathways for biosynthesis of histidine and aromatic amino acids (top right). It is interesting to note that the so-called essential amino acids that cannot be synthesized in human and other organisms generally appear in these extensions. Furthermore, the bottom extension of basic amino acids appears to be most divergent containing multiple pathways for lysine biosynthesis and multiple gene sets for arginine biosynthesis.

[Glycolysis, core module involving three-carbon compounds (module M00002, complete in this genome)]
(1) Glycerone phosphate <=> D-Glyceraldehyde 3-phosphate. D-Glyceraldehyde 3-phosphate <=> Glycerone phosphate (R01015, EC 5.3.1.1). Catalysed by triosephosphate isomerase (TIM): GQS_07225.
(2) D-Glyceraldehyde 3-phosphate <=> 3-Phospho-D-glyceroyl phosphate. D-Glyceraldehyde 3-phosphate + Orthophosphate + NAD+ <=> 3-Phospho-D-glyceroyl phosphate + NADH + H+ (R01061, EC 1.2.1.59). Catalysed by glyceraldehyde-3-phosphate dehydrogenase (NAD(P)+) (phosphorylating): GQS_01790. Alternatively: D-Glyceraldehyde 3-phosphate + Orthophosphate + NADP+ <=> 3-Phospho-D-glyceroyl phosphate + NADPH + H+ (R01063, EC 1.2.1.59). Catalysed by glyceraldehyde-3-phosphate dehydrogenase (NAD(P)+) (phosphorylating): GQS_01790.
(3) 3-Phospho-D-glyceroyl phosphate <=> 3-Phospho-D-glycerate. ATP + 3-Phospho-D-glycerate <=> ADP + 3-Phospho-D-glyceroyl phosphate (R01512, EC 2.7.2.3). Catalysed by phosphoglycerate kinase: pgk (GQS_10525).
- Alternative to steps 2-3: D-Glyceraldehyde 3-phosphate => 3-Phospho-D-glycerate. D-Glyceraldehyde 3-phosphate + H2O + 2 Oxidized ferredoxin <=> 3-Phospho-D-glycerate + 2 H+ + 2 Reduced ferredoxin (R07159, EC 1.2.7.6). Catalysed by glyceraldehyde-3-phosphate dehydrogenase (ferredoxin): GQS_07935.
(4) 3-Phospho-D-glycerate <=> 2-Phospho-D-glycerate. 2-Phospho-D-glycerate <=> 3-Phospho-D-glycerate (R01518, EC 5.4.2.12). Catalysed by 2,3-bisphosphoglycerate-independent phosphoglycerate mutase: GQS_03000.
(5) 2-Phospho-D-glycerate <=> Phosphoenolpyruvate. 2-Phospho-D-glycerate <=> Phosphoenolpyruvate + H2O (R00658, EC 4.2.1.11). Catalysed by enolase 1/2/3: GQS_04675, eno (GQS_07370).
(6) Phosphoenolpyruvate => Pyruvate. ATP + Pyruvate <=> ADP + Phosphoenolpyruvate (R00200, EC 2.7.1.40). Catalysed by pyruvate kinase: GQS_00975.

[Serine biosynthesis, glycerate-3P => serine (module M00020, complete in this genome)]
(1) 3-Phospho-D-glycerate <=> 3-Phosphonooxypyruvate. 3-Phospho-D-glycerate + NAD+ <=> 3-Phosphonooxypyruvate + NADH + H+ (R01513, EC 1.1.1.95). Catalysed by D-3-phosphoglycerate dehydrogenase / 2-oxoglutarate reductase: GQS_08190.
(2) 3-Phosphonooxypyruvate <=> O-Phospho-L-serine. O-Phospho-L-serine + 2-Oxoglutarate <=> 3-Phosphonooxypyruvate + L-Glutamate (R04173, EC 2.6.1.52). Catalysed by phosphoserine transaminase: GQS_04920.
(3) O-Phospho-L-serine => L-Serine. O-Phospho-L-serine + H2O <=> L-Serine + Orthophosphate (R00582, EC 3.1.3.3). Catalysed by phosphoserine phosphatase: GQS_09700.

[Pentose phosphate pathway, archaea, fructose-6P => ribose-5P (module M00580, complete in this genome)]
(1) D-Fructose 6-phosphate <=> D-arabino-Hex-3-ulose 6-phosphate. D-arabino-Hex-3-ulose 6-phosphate <=> D-Fructose 6-phosphate (R05339, EC 5.3.1.27). Catalysed by 3-hexulose-6-phosphate synthase / 6-phospho-3-hexuloisomerase: GQS_03555.
(2) D-arabino-Hex-3-ulose 6-phosphate <=> D-Ribulose 5-phosphate. D-Ribulose 5-phosphate + Formaldehyde <=> D-arabino-Hex-3-ulose 6-phosphate (R05338, EC 4.1.2.43). Catalysed by 3-hexulose-6-phosphate synthase / 6-phospho-3-hexuloisomerase: GQS_03555.
(3) D-Ribulose 5-phosphate <=> D-Ribose 5-phosphate. D-Ribose 5-phosphate <=> D-Ribulose 5-phosphate (R01056, EC 5.3.1.6). Catalysed by ribose 5-phosphate isomerase A: GQS_04370.

[Further reactions]
- Pyruvate => (S)-2-Acetolactate. (S)-2-Acetolactate + CO2 <=> 2 Pyruvate (R00226, EC 2.2.1.6). Catalysed by acetolactate synthase I/III small subunit: GQS_09155.
- 2-Oxobutanoate => (S)-2-Aceto-2-hydroxybutanoate. Pyruvate + 2-Oxobutanoate <=> (S)-2-Aceto-2-hydroxybutanoate + CO2 (R08648, EC 2.2.1.6). Catalysed by acetolactate synthase I/III small subunit: GQS_09155.
- L-Aspartate 4-semialdehyde => (2S,4S)-4-Hydroxy-2,3,4,5-tetrahydrodipicolinate. L-Aspartate 4-semialdehyde + Pyruvate <=> (2S,4S)-4-Hydroxy-2,3,4,5-tetrahydrodipicolinate + H2O (R10147, EC 4.3.3.7). Catalysed by 4-hydroxy-tetrahydrodipicolinate synthase: GQS_02640.
- N-Succinyl-LL-2,6-diaminoheptanedioate => LL-2,6-Diaminoheptanedioate. N-Succinyl-LL-2,6-diaminoheptanedioate + H2O <=> Succinate + LL-2,6-Diaminoheptanedioate (R02734, EC 3.5.1.18). Catalysed by succinyl-diaminopimelate desuccinylase: GQS_06265.
- L-Aspartate 4-semialdehyde => L-Homoserine. L-Homoserine + NAD+ <=> L-Aspartate 4-semialdehyde + NADH + H+ (R01773, EC 1.1.1.3). Catalysed by homoserine dehydrogenase: GQS_05075.
- L-Aspartate 4-semialdehyde => L-Homoserine. L-Homoserine + NADP+ <=> L-Aspartate 4-semialdehyde + NADPH + H+ (R01775, EC 1.1.1.3). Catalysed by homoserine dehydrogenase: GQS_05075.
- N-Acetyl-L-citrulline => L-Citrulline. N-Acetyl-L-citrulline + H2O <=> Acetate + L-Citrulline (R09107, EC 3.5.1.16). Catalysed by acetylornithine deacetylase: GQS_00315.
- L-Methionine => S-Adenosyl-L-methionine. Orthophosphate + Diphosphate + S-Adenosyl-L-methionine <=> ATP + L-Methionine + H2O (R00177, EC 2.5.1.6). Catalysed by S-adenosylmethionine synthetase: GQS_02285.
- S-Adenosyl-L-methionine <=> S-Adenosyl-L-homocysteine (R10404, EC 2.1.1.-). Catalysed by putative AdoMet-dependent methyltransferase: GQS_09805.
- N-Acetylornithine => L-Ornithine. N-Acetylornithine + H2O <=> Acetate + L-Ornithine (R00669, EC 3.5.1.16). Catalysed by acetylornithine deacetylase: GQS_00315.
- Carbamoyl phosphate + L-Ornithine => L-Citrulline. Carbamoyl phosphate + L-Ornithine <=> Orthophosphate + L-Citrulline (R01398, EC 2.1.3.3). Catalysed by ornithine carbamoyltransferase: GQS_03035.
- O-Phospho-L-homoserine => L-Threonine. O-Phospho-L-homoserine + H2O <=> L-Threonine + Orthophosphate (R01466, EC 4.2.3.1). Catalysed by threonine synthase: GQS_04380, GQS_04585, GQS_08455.
- D-Fructose 1,6-bisphosphate <=> D-Glyceraldehyde 3-phosphate. D-Fructose 1,6-bisphosphate <=> Glycerone phosphate + D-Glyceraldehyde 3-phosphate (R01068, EC 4.1.2.13). Catalysed by fructose 1,6-bisphosphate aldolase/phosphatase: GQS_07930; fructose-bisphosphate aldolase, class I: GQS_00530.
- Phenylpyruvate => L-Phenylalanine. L-Phenylalanine + 2-Oxoglutarate <=> Phenylpyruvate + L-Glutamate (R00694, EC 2.6.1.1, 2.6.1.9). Catalysed by aspartate aminotransferase: GQS_09360; histidinol-phosphate aminotransferase: GQS_01540.
- 3-(4-Hydroxyphenyl)pyruvate => L-Tyrosine. L-Tyrosine + 2-Oxoglutarate <=> 3-(4-Hydroxyphenyl)pyruvate + L-Glutamate (R00734, EC 2.6.1.1, 2.6.1.9). Catalysed by aspartate aminotransferase: GQS_09360; histidinol-phosphate aminotransferase: GQS_01540.
- D-Ribose 5-phosphate => 5-Phospho-alpha-D-ribose 1-diphosphate. ATP + D-Ribose 5-phosphate <=> AMP + 5-Phospho-alpha-D-ribose 1-diphosphate (R01049, EC 2.7.6.1). Catalysed by ribose-phosphate pyrophosphokinase: GQS_08575.
- 3-(Imidazol-4-yl)-2-oxopropyl phosphate => L-Histidinol phosphate. L-Histidinol phosphate + 2-Oxoglutarate <=> 3-(Imidazol-4-yl)-2-oxopropyl phosphate + L-Glutamate (R03243, EC 2.6.1.9). Catalysed by histidinol-phosphate aminotransferase: GQS_01540.
- Pyruvate => Oxaloacetate. ATP + Pyruvate + HCO3- <=> ADP + Orthophosphate + Oxaloacetate (R00344, EC 6.4.1.1). Catalysed by pyruvate carboxylase subunit B: GQS_00525.
- L-Aspartate <=> Oxaloacetate. L-Aspartate + 2-Oxoglutarate <=> Oxaloacetate + L-Glutamate (R00355, EC 2.6.1.1). Catalysed by aspartate aminotransferase: GQS_09360.
- L-Aspartate => L-Asparagine. ATP + L-Aspartate + L-Glutamine + H2O <=> AMP + Diphosphate + L-Asparagine + L-Glutamate (R00578, EC 6.3.5.4). Catalysed by asparagine synthase (glutamine-hydrolysing): GQS_10135.
- L-Glutamate => L-Glutamine. ATP + L-Glutamate + Ammonia <=> ADP + Orthophosphate + L-Glutamine (R00253, EC 6.3.1.2). Catalysed by glutamine synthetase: GQS_06385.
- L-Glutamine => L-Glutamate. 2 L-Glutamate + NADP+ <=> L-Glutamine + 2-Oxoglutarate + NADPH + H+ (R00114, EC 1.4.1.13). Catalysed by glutamate synthase (NADPH) small chain: GQS_02370, GQS_08715, GQS_09215.
- Glycine <=> L-Serine. 5,10-Methylenetetrahydrofolate + Glycine + H2O <=> Tetrahydrofolate + L-Serine (R00945, EC 2.1.2.1). Catalysed by glycine hydroxymethyltransferase: glyA (GQS_00830).
- 2-Oxoglutarate <=> L-Glutamate. L-Alanine + 2-Oxoglutarate <=> Pyruvate + L-Glutamate (R00258, EC 2.6.1.2). Catalysed by alanine-synthesizing transaminase: GQS_04015.
- D-Fructose 6-phosphate <=> D-Fructose 1,6-bisphosphate. ADP + D-Fructose 6-phosphate <=> AMP + D-Fructose 1,6-bisphosphate (R05805, EC 2.7.1.146). Catalysed by ADP-dependent phosphofructokinase/glucokinase: GQS_04080, GQS_10400.

[Modules complete in this genome]
- Serine biosynthesis, glycerate-3P => serine (M00020)
- Glycolysis, core module involving three-carbon compounds (M00002)
- PRPP biosynthesis, ribose-5P => PRPP (M00005)
- Pentose phosphate pathway, archaea, fructose-6P => ribose-5P (M00580)
